Pathway: Microbial metabolism in diverse environments - Sphaerospermopsis torques-reginae
KEGG pathway stoq01120
Organism: Sphaerospermopsis torques-reginae (Prokaryotes > Bacteria > Cyanobacteriota > Sphaerospermopsis)
Projected from a reference pathway through KEGG orthologs, so not all of it need apply to this organism.
Only part of this genome's gene assignments is listed here.
Class: Pathway map

[Reductive pentose phosphate cycle (Calvin cycle) (module M00165, complete in this genome)]
(1) CO2 + D-Ribulose 1,5-bisphosphate <=> 3-Phospho-D-glycerate. D-Ribulose 1,5-bisphosphate + CO2 + H2O <=> 2 3-Phospho-D-glycerate (R00024, EC 4.1.1.39). Catalysed by ribulose-bisphosphate carboxylase large chain: K2F26_11730; ribulose-bisphosphate carboxylase small chain: K2F26_11740.
(2) 3-Phospho-D-glycerate <=> 3-Phospho-D-glyceroyl phosphate. ATP + 3-Phospho-D-glycerate <=> ADP + 3-Phospho-D-glyceroyl phosphate (R01512, EC 2.7.2.3). Catalysed by phosphoglycerate kinase: K2F26_23585.
(3) 3-Phospho-D-glyceroyl phosphate <=> D-Glyceraldehyde 3-phosphate. D-Glyceraldehyde 3-phosphate + Orthophosphate + NAD+ <=> 3-Phospho-D-glyceroyl phosphate + NADH + H+ (R01061, EC 1.2.1.12, 1.2.1.59). Catalysed by glyceraldehyde 3-phosphate dehydrogenase (phosphorylating): gap (K2F26_08820); glyceraldehyde-3-phosphate dehydrogenase (NAD(P)+) (phosphorylating): K2F26_13640. Alternatively: D-Glyceraldehyde 3-phosphate + Orthophosphate + NADP+ <=> 3-Phospho-D-glyceroyl phosphate + NADPH + H+ (R01063, EC 1.2.1.59). Catalysed by glyceraldehyde-3-phosphate dehydrogenase (NAD(P)+) (phosphorylating): K2F26_13640.
(4) D-Glyceraldehyde 3-phosphate <=> Glycerone phosphate (R01015, EC 5.3.1.1). Catalysed by triosephosphate isomerase (TIM): tpiA (K2F26_19035).
(5) D-Glyceraldehyde 3-phosphate + Glycerone phosphate <=> D-Fructose 1,6-bisphosphate. D-Fructose 1,6-bisphosphate <=> Glycerone phosphate + D-Glyceraldehyde 3-phosphate (R01068, EC 4.1.2.13). Catalysed by fructose-bisphosphate aldolase, class II: fba (K2F26_06960); fructose-bisphosphate aldolase, class I: K2F26_19370.
(6) D-Fructose 1,6-bisphosphate <=> D-Fructose 6-phosphate. D-Fructose 1,6-bisphosphate + H2O <=> D-Fructose 6-phosphate + Orthophosphate (R00762, EC 3.1.3.11). Catalysed by fructose-1,6-bisphosphatase I: fbp (K2F26_16420); fructose-1,6-bisphosphatase II / sedoheptulose-1,7-bisphosphatase: glpX (K2F26_08290).
(7) D-Fructose 6-phosphate + D-Glyceraldehyde 3-phosphate <=> D-Erythrose 4-phosphate + D-Xylulose 5-phosphate (R01067, EC 2.2.1.1). Catalysed by transketolase: tkt (K2F26_02615).
(8) D-Erythrose 4-phosphate + Glycerone phosphate <=> Sedoheptulose 1,7-bisphosphate. Sedoheptulose 1,7-bisphosphate <=> Glycerone phosphate + D-Erythrose 4-phosphate (R01829, EC 4.1.2.13). Catalysed by fructose-bisphosphate aldolase, class II: fba; fructose-bisphosphate aldolase, class I: K2F26_19370.
(9) From the product of step 7: D-Erythrose 4-phosphate + D-Fructose 6-phosphate <=> Sedoheptulose 7-phosphate + D-Glyceraldehyde 3-phosphate. Sedoheptulose 7-phosphate + D-Glyceraldehyde 3-phosphate <=> D-Erythrose 4-phosphate + D-Fructose 6-phosphate (R08575, EC 2.2.1.2). Catalysed by transaldolase: K2F26_08830, tal (K2F26_16425).
(10) From the product of step 8: Sedoheptulose 1,7-bisphosphate <=> Sedoheptulose 7-phosphate. Sedoheptulose 1,7-bisphosphate + H2O <=> Sedoheptulose 7-phosphate + Orthophosphate (R01845, EC 3.1.3.11, 3.1.3.37). Catalysed by fructose-1,6-bisphosphatase II / sedoheptulose-1,7-bisphosphatase: glpX.
(11) Sedoheptulose 7-phosphate + D-Glyceraldehyde 3-phosphate <=> D-Ribose 5-phosphate + D-Xylulose 5-phosphate (R01641, EC 2.2.1.1). Catalysed by transketolase: tkt.
(12) D-Ribose 5-phosphate <=> D-Ribulose 5-phosphate (R01056, EC 5.3.1.6). Catalysed by ribose 5-phosphate isomerase A: rpiA (K2F26_12530).
(13) From the product of step 11: D-Xylulose 5-phosphate <=> D-Ribulose 5-phosphate. D-Ribulose 5-phosphate <=> D-Xylulose 5-phosphate (R01529, EC 5.1.3.1). Catalysed by ribulose-phosphate 3-epimerase: rpe (K2F26_23740).
(14) D-Ribulose 5-phosphate <=> D-Ribulose 1,5-bisphosphate. ATP + D-Ribulose 5-phosphate <=> ADP + D-Ribulose 1,5-bisphosphate (R01523, EC 2.7.1.19). Catalysed by phosphoribulokinase: K2F26_01655, K2F26_20470.

[Pentose phosphate pathway (Pentose phosphate cycle) (module M00004, complete in this genome)]
(1) beta-D-Glucose 6-phosphate <=> D-Glucono-1,5-lactone 6-phosphate. beta-D-Glucose 6-phosphate + NADP+ <=> D-Glucono-1,5-lactone 6-phosphate + NADPH + H+ (R02736, EC 1.1.1.363, 1.1.1.49). Catalysed by glucose-6-phosphate 1-dehydrogenase: zwf (K2F26_16430). Alternatively: beta-D-Glucose 6-phosphate + NAD+ <=> D-Glucono-1,5-lactone 6-phosphate + NADH + H+ (R10907, EC 1.1.1.363). Catalysed by glucose-6-phosphate 1-dehydrogenase: zwf.
(2) D-Glucono-1,5-lactone 6-phosphate <=> 6-Phospho-D-gluconate. D-Glucono-1,5-lactone 6-phosphate + H2O <=> 6-Phospho-D-gluconate (R02035, EC 3.1.1.31). Catalysed by 6-phosphogluconolactonase: pgl (K2F26_03860).
(3) 6-Phospho-D-gluconate <=> D-Ribulose 5-phosphate. 6-Phospho-D-gluconate + NADP+ <=> D-Ribulose 5-phosphate + CO2 + NADPH + H+ (R01528, EC 1.1.1.44). Catalysed by 6-phosphogluconate dehydrogenase: gndA (K2F26_01555). Alternatively: 6-Phospho-D-gluconate + NAD+ <=> D-Ribulose 5-phosphate + CO2 + NADH + H+ (R10221, EC 1.1.1.343). Catalysed by 6-phosphogluconate dehydrogenase: gndA.
(4) D-Ribulose 5-phosphate <=> D-Xylulose 5-phosphate. Reaction R01529 (rpe), as in step 13 of module M00165.
(5) From the product of step 3: D-Ribulose 5-phosphate <=> D-Ribose 5-phosphate. Reaction R01056 (rpiA), as in step 12 of module M00165.
(6) D-Ribose 5-phosphate + D-Xylulose 5-phosphate <=> Sedoheptulose 7-phosphate + D-Glyceraldehyde 3-phosphate. Reaction R01641 (tkt), as in step 11 of module M00165.
(7) Sedoheptulose 7-phosphate + D-Glyceraldehyde 3-phosphate <=> D-Erythrose 4-phosphate + D-Fructose 6-phosphate. Reaction R08575 (K2F26_08830, tal), as in step 9 of module M00165.
(8) D-Erythrose 4-phosphate + D-Xylulose 5-phosphate <=> D-Fructose 6-phosphate + D-Glyceraldehyde 3-phosphate. Reaction R01067 (tkt), as in step 7 of module M00165.
(9) D-Fructose 6-phosphate <=> alpha-D-Glucose 6-phosphate. alpha-D-Glucose 6-phosphate <=> D-Fructose 6-phosphate (R13199, EC 5.3.1.9). Catalysed by glucose-6-phosphate isomerase: K2F26_09020.
(10) alpha-D-Glucose 6-phosphate <=> beta-D-Glucose 6-phosphate (R02739, EC 5.3.1.9). Catalysed by glucose-6-phosphate isomerase: K2F26_09020.

[Assimilatory nitrate reduction, nitrate => ammonia (module M00531, complete in this genome)]
(1) Nitrate <=> Nitrite. Nitrite + H2O + 2 Oxidized ferredoxin <=> Nitrate + 2 Reduced ferredoxin (R00791, EC 1.7.7.2). Catalysed by ferredoxin-nitrate reductase: K2F26_02860.
(2) Nitrite <=> Ammonia. Ammonia + 2 H2O + 6 Oxidized ferredoxin <=> Nitrite + 6 Reduced ferredoxin + 6 H+ (R00790, EC 1.7.7.1). Catalysed by ferredoxin-nitrite reductase: K2F26_02835, cobG (K2F26_22405).

[CAM (Crassulacean acid metabolism), dark (module M00168, complete in this genome)]
(1) Phosphoenolpyruvate + CO2 <=> Oxaloacetate. Orthophosphate + Oxaloacetate <=> H2O + Phosphoenolpyruvate + CO2 (R00345, EC 4.1.1.31). Catalysed by phosphoenolpyruvate carboxylase: ppc (K2F26_04305).
(2) Oxaloacetate <=> (S)-Malate. (S)-Malate + NAD+ <=> Oxaloacetate + NADH + H+ (R00342, EC 1.1.1.37). Catalysed by malate dehydrogenase: mdh (K2F26_07220).

[Reductive citrate cycle (Arnon-Buchanan cycle) (module M00173, partly present)]
(1) Acetyl-CoA <=> Pyruvate. 2 Reduced ferredoxin + Acetyl-CoA + CO2 + 2 H+ <=> 2 Oxidized ferredoxin + Pyruvate + CoA (R01196, EC 1.2.7.1). Catalysed by pyruvate-ferredoxin/flavodoxin oxidoreductase: nifJ (K2F26_12075), nifJ (K2F26_13325). Alternatively: Pyruvate + CoA + Oxidized flavodoxin <=> Acetyl-CoA + CO2 + Reduced flavodoxin (R10866, EC 1.2.8.1). Catalysed by pyruvate-ferredoxin/flavodoxin oxidoreductase: nifJ.
(2) Pyruvate <=> Phosphoenolpyruvate. ATP + Pyruvate + H2O <=> AMP + Phosphoenolpyruvate + Orthophosphate (R00199, EC 2.7.9.2). Catalysed by pyruvate, water dikinase: K2F26_10155, ppsA (K2F26_13305), K2F26_22445.
(3) Phosphoenolpyruvate <=> Oxaloacetate. Reaction R00345 (ppc), as in step 1 of module M00168.
(4) Oxaloacetate <=> (S)-Malate. Reaction R00342 (mdh), as in step 2 of module M00168.
(5) (S)-Malate <=> Fumarate. (S)-Malate <=> Fumarate + H2O (R01082, EC 4.2.1.2). Catalysed by fumarate hydratase, class II: K2F26_02735.
(6) Fumarate <=> Succinate. Quinone + Succinate <=> Hydroquinone + Fumarate (R02164, EC 1.3.5.1). Catalysed by succinate dehydrogenase flavoprotein subunit: K2F26_13850; succinate dehydrogenase iron-sulfur subunit: K2F26_11520.
(7) Succinate <=> Succinyl-CoA. ATP + Succinate + CoA <=> ADP + Orthophosphate + Succinyl-CoA (R00405, EC 6.2.1.5). Catalysed by succinyl-CoA synthetase alpha subunit: K2F26_04820; succinyl-CoA synthetase beta subunit: K2F26_04825.
(8) Succinyl-CoA <=> 2-Oxoglutarate. Reaction R01197.
(9) 2-Oxoglutarate <=> Isocitrate. Isocitrate + NADP+ <=> 2-Oxoglutarate + CO2 + NADPH + H+ (R00267, EC 1.1.1.42). Catalysed by isocitrate dehydrogenase: K2F26_04410.
(10) Isocitrate <=> cis-Aconitate. Isocitrate <=> cis-Aconitate + H2O (R01900, EC 4.2.1.3). Catalysed by aconitate hydratase 2 / 2-methylisocitrate dehydratase: acnB (K2F26_00475).
(11) cis-Aconitate <=> Citrate. Citrate <=> cis-Aconitate + H2O (R01325, EC 4.2.1.3). Catalysed by aconitate hydratase 2 / 2-methylisocitrate dehydratase: acnB.
(12) Citrate <=> (3S)-Citryl-CoA. Reaction R01322.
(13) (3S)-Citryl-CoA <=> Oxaloacetate + Acetyl-CoA. Reaction R00354.

[Formaldehyde assimilation, serine pathway (module M00346, partly present)]
(1) Glycine <=> L-Serine. 5,10-Methylenetetrahydrofolate + Glycine + H2O <=> Tetrahydrofolate + L-Serine (R00945, EC 2.1.2.1). Catalysed by glycine hydroxymethyltransferase: K2F26_13150.
(2) L-Serine <=> Hydroxypyruvate. L-Serine + Glyoxylate <=> Hydroxypyruvate + Glycine (R00588, EC 2.6.1.45). Catalysed by alanine-glyoxylate transaminase / serine-glyoxylate transaminase / serine-pyruvate transaminase: K2F26_22265.
(3) Hydroxypyruvate <=> D-Glycerate. Reaction R01388.
(4) D-Glycerate <=> 2-Phospho-D-glycerate. Reaction R08572.
(5) 2-Phospho-D-glycerate <=> Phosphoenolpyruvate. 2-Phospho-D-glycerate <=> Phosphoenolpyruvate + H2O (R00658, EC 4.2.1.11). Catalysed by enolase 1/2/3: eno (K2F26_18510).
(6) Phosphoenolpyruvate <=> Oxaloacetate. Reaction R00345 (ppc), as in step 1 of module M00168.
(7) Oxaloacetate <=> (S)-Malate. Reaction R00342 (mdh), as in step 2 of module M00168.
(8) (S)-Malate <=> L-Malyl-CoA. Reaction R01256.
(9) L-Malyl-CoA <=> Glyoxylate. Reaction R00473.
(10) Glyoxylate <=> Glycine. Reaction R00588 (K2F26_22265), as in step 2 of module M00346.

[Assimilatory sulfate reduction, sulfate => H2S (module M00176, partly present)]
(1) Sulfate <=> Adenylyl sulfate. ATP + Sulfate <=> Diphosphate + Adenylyl sulfate (R00529, EC 2.7.7.4). Catalysed by sulfate adenylyltransferase: sat (K2F26_10575).
(2) Adenylyl sulfate <=> 3'-Phosphoadenylyl sulfate. Reaction R00509.
(3) 3'-Phosphoadenylyl sulfate <=> Sulfite. Thioredoxin + 3'-Phosphoadenylyl sulfate <=> Thioredoxin disulfide + Sulfite + Adenosine 3',5'-bisphosphate (R02021, EC 1.8.4.8). Catalysed by phosphoadenosine phosphosulfate reductase: cysH (K2F26_16185).
(4) Sulfite <=> Hydrogen sulfide. Hydrogen sulfide + 6 Oxidized ferredoxin + 3 H2O <=> Sulfite + 6 Reduced ferredoxin + 6 H+ (R00859, EC 1.8.7.1). Catalysed by sulfite reductase (ferredoxin): sir (K2F26_01895).

[Further reactions]
- Acetyl-CoA <=> Malonyl-CoA. ATP + Acetyl-CoA + HCO3- <=> ADP + Orthophosphate + Malonyl-CoA (R00742, EC 6.4.1.2). Catalysed by acetyl-CoA carboxylase, biotin carboxylase subunit: accC (K2F26_11550); acetyl-CoA carboxylase carboxyl transferase subunit alpha: K2F26_22855; acetyl-CoA carboxylase carboxyl transferase subunit beta: accD (K2F26_21575); acetyl-CoA carboxylase biotin carboxyl carrier protein: accB (K2F26_09820).
- 2-Hydroxymuconate <=> gamma-Oxalocrotonate (R03966, EC 5.3.2.6). Catalysed by 4-oxalocrotonate tautomerase: K2F26_01700.
- 2-Hydroxy-5-methyl-cis,cis-muconate <=> 2-Oxo-5-methyl-cis-muconate (R05389, EC 5.3.2.6). Catalysed by 4-oxalocrotonate tautomerase: K2F26_01700.
- Oxaloacetate + Acetyl-CoA <=> Citrate. Citrate + CoA <=> Acetyl-CoA + H2O + Oxaloacetate (R00351, EC 2.3.3.1). Catalysed by citrate synthase: K2F26_01860.
- Isocitrate <=> Oxalosuccinate. Isocitrate + NADP+ <=> Oxalosuccinate + NADPH + H+ (R01899, EC 1.1.1.42). Catalysed by isocitrate dehydrogenase: K2F26_04410.
- Oxalosuccinate <=> 2-Oxoglutarate. Oxalosuccinate <=> 2-Oxoglutarate + CO2 (R00268, EC 1.1.1.42). Catalysed by isocitrate dehydrogenase: K2F26_04410.
- 2-Oxoglutarate <=> L-Glutamate. L-Glutamate + NADP+ + H2O <=> 2-Oxoglutarate + Ammonia + NADPH + H+ (R00248, EC 1.4.1.3). Catalysed by glutamate dehydrogenase (NAD(P)+): K2F26_19990.
- 5-Oxopentanoate <=> Glutarate. 5-Oxopentanoate + NAD+ + H2O <=> Glutarate + NADH + H+ (R02401, EC 1.2.1.20). Catalysed by succinate-semialdehyde dehydrogenase / glutarate-semialdehyde dehydrogenase: K2F26_12375.
- (S)-2-Hydroxyglutarate <=> 2-Oxoglutarate. (S)-2-Hydroxyglutarate + Quinone <=> 2-Oxoglutarate + Hydroquinone (R12217, EC 1.1.5.13). Catalysed by (S)-2-hydroxyglutarate dehydrogenase: lhgO (K2F26_10750).
- (3S)-3-Hydroxyadipyl-CoA <=> 3-Oxoadipyl-CoA. (3S)-3-Hydroxyadipyl-CoA + NAD+ <=> 3-Oxoadipyl-CoA + NADH + H+ (R06941, EC 1.1.1.157). Catalysed by 3-hydroxybutyryl-CoA dehydrogenase: K2F26_13105.
- Acetate <=> Acetyl phosphate. ATP + Acetate <=> ADP + Acetyl phosphate (R00315, EC 2.7.2.1). Catalysed by acetate kinase: K2F26_23815.
- Acetate <=> Acetyl-CoA. ATP + Acetate + CoA <=> AMP + Diphosphate + Acetyl-CoA (R00235, EC 6.2.1.1). Catalysed by acetyl-CoA synthetase: acs (K2F26_21945).
- 10-Formyltetrahydrofolate <=> 5,10-Methenyltetrahydrofolate. 5,10-Methenyltetrahydrofolate + H2O <=> 10-Formyltetrahydrofolate + H+ (R01655, EC 3.5.4.9). Catalysed by methylenetetrahydrofolate dehydrogenase (NADP+) / methenyltetrahydrofolate cyclohydrolase: folD (K2F26_10035).
- 5,10-Methenyltetrahydrofolate <=> 5,10-Methylenetetrahydrofolate. 5,10-Methylenetetrahydrofolate + NADP+ <=> 5,10-Methenyltetrahydrofolate + NADPH (R01220, EC 1.5.1.5). Catalysed by methylenetetrahydrofolate dehydrogenase (NADP+) / methenyltetrahydrofolate cyclohydrolase: folD.
- 5,10-Methylenetetrahydrofolate <=> 5-Methyltetrahydrofolate. 5-Methyltetrahydrofolate + NAD+ <=> 5,10-Methylenetetrahydrofolate + NADH + H+ (R07168, EC 1.5.1.54). Catalysed by methylenetetrahydrofolate reductase (NADH): K2F26_02370.
- 5-Amino-6-(1-D-ribitylamino)uracil <=> 5-Amino-5-(4-hydroxybenzyl)-6-(D-ribitylimino)-5,6-dihydrouracil. 5-Amino-6-(1-D-ribitylamino)uracil + L-Tyrosine + S-Adenosyl-L-methionine <=> 5-Amino-5-(4-hydroxybenzyl)-6-(D-ribitylimino)-5,6-dihydrouracil + Iminoglycine + L-Methionine + 5'-Deoxyadenosine (R12161, EC 2.5.1.147). Catalysed by 5-amino-6-(D-ribitylamino)uracil---L-tyrosine 4-hydroxyphenyl transferase: cofH (K2F26_10480).
- 5-Amino-5-(4-hydroxybenzyl)-6-(D-ribitylimino)-5,6-dihydrouracil <=> 7,8-Didemethyl-8-hydroxy-5-deazariboflavin. 5-Amino-5-(4-hydroxybenzyl)-6-(D-ribitylimino)-5,6-dihydrouracil + S-Adenosyl-L-methionine <=> 7,8-Didemethyl-8-hydroxy-5-deazariboflavin + Ammonia + L-Methionine + 5'-Deoxyadenosine (R12162, EC 4.3.1.32). Catalysed by 7,8-didemethyl-8-hydroxy-5-deazariboflavin synthase: cofG (K2F26_13550).
- (2R)-O-Phospho-3-sulfolactate <=> (2R)-3-Sulfolactate. (2R)-O-Phospho-3-sulfolactate + H2O <=> (2R)-3-Sulfolactate + Orthophosphate (R05789, EC 3.1.3.71). Catalysed by 2-phosphosulfolactate phosphatase: K2F26_09380.
- (2R)-3-Sulfolactate <=> 3-Sulfopyruvate. (2R)-3-Sulfolactate + NAD+ <=> 3-Sulfopyruvate + NADH + H+ (R07136, EC 1.1.1.37). Catalysed by malate dehydrogenase: mdh.
- L-Aspartate <=> 4-Phospho-L-aspartate. ATP + L-Aspartate <=> ADP + 4-Phospho-L-aspartate (R00480, EC 2.7.2.4). Catalysed by aspartate kinase: K2F26_00565.
- 4-Phospho-L-aspartate <=> L-Aspartate 4-semialdehyde. L-Aspartate 4-semialdehyde + Orthophosphate + NADP+ <=> 4-Phospho-L-aspartate + NADPH + H+ (R02291, EC 1.2.1.11). Catalysed by aspartate-semialdehyde dehydrogenase: K2F26_21755.
- 2-Dehydro-3-deoxy-6-phospho-D-gluconate <=> Pyruvate + D-Glyceraldehyde 3-phosphate. 2-Dehydro-3-deoxy-6-phospho-D-gluconate <=> D-Glyceraldehyde 3-phosphate + Pyruvate (R05605, EC 4.1.2.14). Catalysed by 2-dehydro-3-deoxyphosphogluconate aldolase / (4S)-4-hydroxy-2-oxoglutarate aldolase: K2F26_16575.
- D-Fructose 6-phosphate <=> D-Fructose 1,6-bisphosphate. ATP + D-Fructose 6-phosphate <=> ADP + D-Fructose 1,6-bisphosphate (R00756, EC 2.7.1.11). Catalysed by ATP-dependent phosphofructokinase / diphosphate-dependent phosphofructokinase: K2F26_13315.
- (Z)-But-2-ene-1,2,3-tricarboxylate <=> (2S,3R)-3-Hydroxybutane-1,2,3-tricarboxylate. (2S,3R)-3-Hydroxybutane-1,2,3-tricarboxylate <=> (Z)-But-2-ene-1,2,3-tricarboxylate + H2O (R04425, EC 4.2.1.99). Catalysed by aconitate hydratase 2 / 2-methylisocitrate dehydratase: acnB.
- Acetaldehyde <=> Acetate. Acetaldehyde + NAD+ + H2O <=> Acetate + NADH + H+ (R00710, EC 1.2.1.3). Catalysed by aldehyde dehydrogenase (NAD+): K2F26_19765, K2F26_21810.
- Acetylene <=> Ethylene. Acetylene + Reduced ferredoxin + 2 H+ + ATP + H2O <=> Ethylene + Oxidized ferredoxin + ADP + Orthophosphate (R05496, EC 1.18.6.1). Catalysed by nitrogenase molybdenum-iron protein alpha chain: nifD (K2F26_21080); nitrogenase molybdenum-iron protein beta chain: nifK (K2F26_21175).
- Glycolate <=> Glyoxylate. Glycolate + Oxygen <=> Glyoxylate + Hydrogen peroxide (R00475, EC 1.1.3.15). Catalysed by glycolate dehydrogenase FAD-linked subunit: glcD (K2F26_13890); glycolate dehydrogenase FAD-binding subunit: K2F26_23825; glycolate dehydrogenase iron-sulfur subunit: K2F26_23820.
- Glycolate <=> Glyoxylate. Glycolate + Acceptor <=> Glyoxylate + Reduced acceptor (R00476, EC 1.1.99.14). Catalysed by glycolate dehydrogenase FAD-linked subunit: glcD; glycolate dehydrogenase FAD-binding subunit: K2F26_23825; glycolate dehydrogenase iron-sulfur subunit: K2F26_23820.
- Pyruvate <=> Phosphoenolpyruvate. ATP + Pyruvate <=> ADP + Phosphoenolpyruvate (R00200, EC 2.7.1.40). Catalysed by pyruvate kinase: pyk (K2F26_08825), pyk (K2F26_14530).
- Pyruvate <=> Acetyl-CoA. Pyruvate + CoA + NAD+ <=> Acetyl-CoA + CO2 + NADH + H+ (R00209, EC 1.2.1.104). Catalysed by pyruvate dehydrogenase E1 component subunit alpha: pdhA (K2F26_09915); pyruvate dehydrogenase E1 component subunit beta: K2F26_15880; dihydrolipoyl dehydrogenase: lpdA (K2F26_18080); pyruvate dehydrogenase E2 component (dihydrolipoyllysine-residue acetyltransferase): K2F26_15570.
- Succinate semialdehyde <=> Succinate. Succinate semialdehyde + NAD+ + H2O <=> Succinate + NADH + H+ (R00713, EC 1.2.1.16). Catalysed by succinate-semialdehyde dehydrogenase / glutarate-semialdehyde dehydrogenase: K2F26_12375.
- Succinate semialdehyde <=> Succinate. Succinate semialdehyde + NADP+ + H2O <=> Succinate + NADPH + H+ (R00714, EC 1.2.1.16, 1.2.1.79). Catalysed by succinate-semialdehyde dehydrogenase / glutarate-semialdehyde dehydrogenase: K2F26_12375.
- (S)-3-Hydroxybutanoyl-CoA <=> Acetoacetyl-CoA. (S)-3-Hydroxybutanoyl-CoA + NADP+ <=> Acetoacetyl-CoA + NADPH + H+ (R01976, EC 1.1.1.157). Catalysed by 3-hydroxybutyryl-CoA dehydrogenase: K2F26_13105.
- L-Glutamate <=> L-Glutamine. 2 L-Glutamate + 2 Oxidized ferredoxin <=> L-Glutamine + 2-Oxoglutarate + 2 Reduced ferredoxin + 2 H+ (R00021, EC 1.4.7.1). Catalysed by glutamate synthase (ferredoxin): K2F26_08235.
- L-Glutamate <=> 2-Oxoglutarate. L-Glutamate + NAD+ + H2O <=> 2-Oxoglutarate + Ammonia + NADH + H+ (R00243, EC 1.4.1.3). Catalysed by glutamate dehydrogenase (NAD(P)+): K2F26_19990.
- 2-Oxoglutarate <=> Succinyl-CoA. 2-Oxoglutarate + CoA + NAD+ <=> Succinyl-CoA + CO2 + NADH + H+ (R08549, EC 1.2.1.105). Catalysed by dihydrolipoyl dehydrogenase: lpdA.
- L-Glutamate <=> L-Glutamyl-tRNA(Glu). tRNA(Glu) + L-Glutamate + ATP <=> L-Glutamyl-tRNA(Glu) + Diphosphate + AMP (R05578, EC 6.1.1.17). Catalysed by glutamyl-tRNA synthetase: gltX (K2F26_03395).
- L-Glutamyl-tRNA(Glu) <=> (S)-4-Amino-5-oxopentanoate. L-Glutamyl-tRNA(Glu) + NADPH + H+ <=> (S)-4-Amino-5-oxopentanoate + tRNA(Glu) + NADP+ (R04109, EC 1.2.1.70). Catalysed by glutamyl-tRNA reductase: K2F26_08285.
- (S)-4-Amino-5-oxopentanoate <=> 5-Aminolevulinate. 5-Aminolevulinate <=> (S)-4-Amino-5-oxopentanoate (R02272, EC 5.4.3.8). Catalysed by glutamate-1-semialdehyde 2,1-aminomutase: hemL (K2F26_03685), gntE (K2F26_16475).
- 5-Aminolevulinate <=> Porphobilinogen. 2 5-Aminolevulinate <=> Porphobilinogen + 2 H2O (R00036, EC 4.2.1.24). Catalysed by porphobilinogen synthase: hemB (K2F26_11615), hemB (K2F26_15900).
- Porphobilinogen <=> Hydroxymethylbilane. 4 Porphobilinogen + H2O <=> Hydroxymethylbilane + 4 Ammonia (R00084, EC 2.5.1.61). Catalysed by hydroxymethylbilane synthase: hemC (K2F26_14645).
- Uroporphyrinogen III <=> Precorrin 2. 2 S-Adenosyl-L-methionine + Uroporphyrinogen III <=> 2 S-Adenosyl-L-homocysteine + Precorrin 2 (R03194, EC 2.1.1.107). Catalysed by uroporphyrin-III C-methyltransferase: cobA (K2F26_23510).
- 3-Phospho-D-glycerate <=> 3-Phosphonooxypyruvate. 3-Phospho-D-glycerate + NAD+ <=> 3-Phosphonooxypyruvate + NADH + H+ (R01513, EC 1.1.1.95). Catalysed by D-3-phosphoglycerate dehydrogenase / 2-oxoglutarate reductase: serA (K2F26_11715).
- D-Fructose 6-phosphate <=> D-Erythrose 4-phosphate. D-Fructose 6-phosphate + Orthophosphate <=> Acetyl phosphate + D-Erythrose 4-phosphate + H2O (R00761, EC 4.1.2.22). Catalysed by xylulose-5-phosphate/fructose-6-phosphate phosphoketolase: K2F26_16170.
- D-Fructose 6-phosphate <=> D-Fructose 1,6-bisphosphate. Diphosphate + D-Fructose 6-phosphate <=> Orthophosphate + D-Fructose 1,6-bisphosphate (R00764, EC 2.7.1.90). Catalysed by ATP-dependent phosphofructokinase / diphosphate-dependent phosphofructokinase: K2F26_13315.
- D-Ribose 5-phosphate <=> 5-Phospho-alpha-D-ribose 1-diphosphate. ATP + D-Ribose 5-phosphate <=> AMP + 5-Phospho-alpha-D-ribose 1-diphosphate (R01049, EC 2.7.6.1). Catalysed by ribose-phosphate pyrophosphokinase: K2F26_12405.
- L-Serine <=> O-Acetyl-L-serine. L-Serine + Acetyl-CoA <=> O-Acetyl-L-serine + CoA (R00586, EC 2.3.1.30). Catalysed by serine O-acetyltransferase: cysE (K2F26_15465), cysE (K2F26_20840).
- Hydrogen sulfide + O-Acetyl-L-serine <=> Acetate + L-Cysteine. O-Acetyl-L-serine + Hydrogen sulfide <=> L-Cysteine + Acetate (R00897, EC 2.5.1.47). Catalysed by cysteine synthase: cysK (K2F26_03950), K2F26_08365, cysK (K2F26_09460), K2F26_10535.
- L-Serine <=> 5,10-Methylenetetrahydromethanopterin. L-Serine + 5,6,7,8-Tetrahydromethanopterin <=> 5,10-Methylenetetrahydromethanopterin + Glycine + H2O (R09099, EC 2.1.2.1). Catalysed by glycine hydroxymethyltransferase: K2F26_13150.
- 2-Phospho-D-glycerate <=> 3-Phospho-D-glycerate (R01518, EC 5.4.2.12). Catalysed by 2,3-bisphosphoglycerate-independent phosphoglycerate mutase: gpmI (K2F26_07765).
- alpha-D-Glucose 6-phosphate <=> beta-D-Fructose 6-phosphate (R02740, EC 5.3.1.9). Catalysed by glucose-6-phosphate isomerase: K2F26_09020.
- 4-Hydroxybenzoate <=> Phenol. 4-Hydroxybenzoate <=> Phenol + CO2 (R01238, EC 4.1.1.61). Catalysed by flavin prenyltransferase: K2F26_22065.
- S-(Hydroxymethyl)glutathione <=> S-Formylglutathione. S-(Hydroxymethyl)glutathione + NAD+ <=> S-Formylglutathione + NADH + H+ (R06983, EC 1.1.1.284). Catalysed by S-(hydroxymethyl)glutathione dehydrogenase / alcohol dehydrogenase: K2F26_16330.
- L-Aspartate 4-semialdehyde <=> (2S,4S)-4-Hydroxy-2,3,4,5-tetrahydrodipicolinate. L-Aspartate 4-semialdehyde + Pyruvate <=> (2S,4S)-4-Hydroxy-2,3,4,5-tetrahydrodipicolinate + H2O (R10147, EC 4.3.3.7). Catalysed by 4-hydroxy-tetrahydrodipicolinate synthase: dapA (K2F26_21760).
- Xanthine <=> Urate. Xanthine + NAD+ + H2O <=> Urate + NADH + H+ (R02103, EC 1.17.1.4). Catalysed by xanthine dehydrogenase YagR molybdenum-binding subunit: K2F26_11840; xanthine dehydrogenase YagS FAD-binding subunit: K2F26_11835.
- Urea <=> HCO3- + Ammonia. Urea + 2 H2O <=> HCO3- + 2 Ammonia (R13420, EC 3.5.1.5). Catalysed by urease subunit alpha: ureC (K2F26_15025); urease subunit beta: K2F26_15030; urease subunit gamma: ureA (K2F26_15045).
- Ammonia <=> L-Glutamine. ATP + L-Glutamate + Ammonia <=> ADP + Orthophosphate + L-Glutamine (R00253, EC 6.3.1.2). Catalysed by glutamine synthetase: glnA (K2F26_22720).
- Acrylic acid <=> Acrylamide. Acrylic acid + Ammonia <=> Acrylamide + H2O (R05551, EC 3.5.1.4). Catalysed by amidase: K2F26_07780.
- Sulfate <=> Adenylyl sulfate. ADP + Sulfate <=> Orthophosphate + Adenylyl sulfate (R00530, EC 2.7.7.5). Catalysed by sulfate adenylyltransferase (ADP) / ATP adenylyltransferase: K2F26_22985.
- 3'-Phosphoadenylyl sulfate <=> Adenylyl sulfate. 3'-Phosphoadenylyl sulfate + H2O <=> Adenylyl sulfate + Orthophosphate (R00508, EC 3.1.3.7). Catalysed by 3'(2'), 5'-bisphosphate nucleotidase: K2F26_16145.
- Nitrogen <=> Ammonia. 16 ATP + Nitrogen + 8 Reduced ferredoxin + 8 H+ + 16 H2O <=> 16 Orthophosphate + 16 ADP + 8 Oxidized ferredoxin + 2 Ammonia + Hydrogen (R05185, EC 1.18.6.1). Catalysed by nitrogenase molybdenum-iron protein alpha chain: nifD; nitrogenase molybdenum-iron protein beta chain: nifK.
- Thiosulfate <=> Sulfite. Thiosulfate + Cyanide ion <=> Sulfite + Thiocyanate (R01931, EC 2.8.1.1). Catalysed by thiosulfate/3-mercaptopyruvate sulfurtransferase: K2F26_06385, K2F26_06765.
- UDP-glucose <=> UDP-glucuronate. UDP-glucose + H2O + 2 NAD+ <=> UDP-glucuronate + 2 NADH + 2 H+ (R00286, EC 1.1.1.22). Catalysed by UDPglucose 6-dehydrogenase: K2F26_12945.
- Ethanol <=> Acetaldehyde. Ethanol + NAD+ <=> Acetaldehyde + NADH + H+ (R00754, EC 1.1.1.1). Catalysed by S-(hydroxymethyl)glutathione dehydrogenase / alcohol dehydrogenase: K2F26_16330.
- D-Fructose 1-phosphate <=> Glycerone phosphate. D-Fructose 1-phosphate <=> Glycerone phosphate + D-Glyceraldehyde (R02568, EC 4.1.2.13). Catalysed by fructose-bisphosphate aldolase, class II: fba; fructose-bisphosphate aldolase, class I: K2F26_19370.
- beta-D-Glucose <=> beta-D-Glucose 6-phosphate. ATP + beta-D-Glucose <=> ADP + beta-D-Glucose 6-phosphate (R01600, EC 2.7.1.2). Catalysed by glucokinase: K2F26_19905; glucokinase: K2F26_17805, K2F26_24145.
- alpha-D-Glucose <=> alpha-D-Glucose 6-phosphate. ATP + alpha-D-Glucose <=> ADP + alpha-D-Glucose 6-phosphate (R01786, EC 2.7.1.2). Catalysed by glucokinase: K2F26_19905; glucokinase: K2F26_17805, K2F26_24145.
- 2,4,6/3,5-Pentahydroxycyclohexanone <=> 3D-3,5/4-Trihydroxycyclohexane-1,2-dione. 2,4,6/3,5-Pentahydroxycyclohexanone <=> 3D-3,5/4-Trihydroxycyclohexane-1,2-dione + H2O (R02782, EC 4.2.1.44). Catalysed by inosose dehydratase: iolE (K2F26_21040).
- Benzoyl phosphate <=> Benzoate. Benzoyl phosphate + H2O <=> Benzoate + Orthophosphate (R01421, EC 3.6.1.7). Catalysed by acylphosphatase: K2F26_14845.
- Pyridoxine <=> Pyridoxal. Pyridoxine + NADP+ <=> Pyridoxal + NADPH + H+ (R01708, EC 1.1.1.65). Catalysed by pyridoxine 4-dehydrogenase: K2F26_14185.
- Pyridoxamine <=> Pyridoxal. Pyridoxamine + H2O + Oxygen <=> Pyridoxal + Ammonia + Hydrogen peroxide (R01710, EC 1.4.3.5). Catalysed by pyridoxamine 5'-phosphate oxidase: K2F26_15475, pdxH (K2F26_22020).
- Pyridoxine <=> Pyridoxal. Pyridoxine + Oxygen <=> Pyridoxal + Hydrogen peroxide (R01711, EC 1.4.3.5). Catalysed by pyridoxamine 5'-phosphate oxidase: K2F26_15475, pdxH.
- L-Homoserine <=> O-Phospho-L-homoserine. ATP + L-Homoserine <=> ADP + O-Phospho-L-homoserine (R01771, EC 2.7.1.39). Catalysed by homoserine kinase: thrB (K2F26_07250).
- O-Phospho-L-homoserine <=> L-Threonine. O-Phospho-L-homoserine + H2O <=> L-Threonine + Orthophosphate (R01466, EC 4.2.3.1). Catalysed by threonine synthase: thrC (K2F26_04070), thrC (K2F26_04690).
- L-Threonine <=> Glycine. L-Threonine <=> Glycine + Acetaldehyde (R00751, EC 4.1.2.48). Catalysed by threonine aldolase: gntG (K2F26_16485).
- L-Homoserine <=> L-Aspartate 4-semialdehyde. L-Homoserine + NAD+ <=> L-Aspartate 4-semialdehyde + NADH + H+ (R01773, EC 1.1.1.3). Catalysed by homoserine dehydrogenase: K2F26_20460.
- L-Homoserine <=> L-Aspartate 4-semialdehyde. L-Homoserine + NADP+ <=> L-Aspartate 4-semialdehyde + NADPH + H+ (R01775, EC 1.1.1.3). Catalysed by homoserine dehydrogenase: K2F26_20460.
- L-Homoserine <=> O-Succinyl-L-homoserine. Succinyl-CoA + L-Homoserine <=> CoA + O-Succinyl-L-homoserine (R01777, EC 2.3.1.46). Catalysed by homoserine O-acetyltransferase/O-succinyltransferase: metX (K2F26_06225).
- LL-2,6-Diaminoheptanedioate <=> meso-2,6-Diaminoheptanedioate (R02735, EC 5.1.1.7). Catalysed by diaminopimelate epimerase: dapF (K2F26_00160).
- meso-2,6-Diaminoheptanedioate <=> L-Lysine. meso-2,6-Diaminoheptanedioate <=> L-Lysine + CO2 (R00451, EC 4.1.1.20). Catalysed by diaminopimelate decarboxylase: lysA (K2F26_00855), K2F26_23440.
- 2,3,4,5-Tetrahydrodipicolinate <=> (2S,4S)-4-Hydroxy-2,3,4,5-tetrahydrodipicolinate. 2,3,4,5-Tetrahydrodipicolinate + NAD+ + H2O <=> (2S,4S)-4-Hydroxy-2,3,4,5-tetrahydrodipicolinate + NADH + H+ (R04198, EC 1.17.1.8). Catalysed by 4-hydroxy-tetrahydrodipicolinate reductase: dapB (K2F26_09305).
- 2,3,4,5-Tetrahydrodipicolinate <=> (2S,4S)-4-Hydroxy-2,3,4,5-tetrahydrodipicolinate. 2,3,4,5-Tetrahydrodipicolinate + NADP+ + H2O <=> (2S,4S)-4-Hydroxy-2,3,4,5-tetrahydrodipicolinate + NADPH + H+ (R04199, EC 1.17.1.8). Catalysed by 4-hydroxy-tetrahydrodipicolinate reductase: dapB.
- Protoanemonin <=> cis-Acetylacrylate. Protoanemonin + H2O <=> cis-Acetylacrylate (R05510, EC 3.1.1.45). Catalysed by carboxymethylenebutenolidase: K2F26_16165, K2F26_21665.
- N-Succinyl-LL-2,6-diaminoheptanedioate <=> N-Succinyl-2-L-amino-6-oxoheptanedioate. N-Succinyl-LL-2,6-diaminoheptanedioate + 2-Oxoglutarate <=> N-Succinyl-2-L-amino-6-oxoheptanedioate + L-Glutamate (R04475, EC 2.6.1.17). Catalysed by acetylornithine/N-succinyldiaminopimelate aminotransferase: K2F26_02430.
- cis-4-Carboxymethylenebut-2-en-4-olide <=> 2-Maleylacetate. cis-4-Carboxymethylenebut-2-en-4-olide + H2O <=> 2-Maleylacetate (R03893, EC 3.1.1.45). Catalysed by carboxymethylenebutenolidase: K2F26_16165, K2F26_21665.
- Chloroacetaldehyde <=> Chloroacetic acid. Chloroacetaldehyde + NAD+ + H2O <=> Chloroacetic acid + NADH + H+ (R05286, EC 1.2.1.3). Catalysed by aldehyde dehydrogenase (NAD+): K2F26_19765, K2F26_21810.
- trans-3-Chloro-2-propene-1-ol <=> trans-3-Chloroallyl aldehyde. trans-3-Chloro-2-propene-1-ol + NAD+ <=> trans-3-Chloroallyl aldehyde + NADH + H+ (R05233, EC 1.1.1.1). Catalysed by S-(hydroxymethyl)glutathione dehydrogenase / alcohol dehydrogenase: K2F26_16330.
- trans-3-Chloroallyl aldehyde <=> trans-3-Chloroacrylic acid. trans-3-Chloroallyl aldehyde + H2O <=> trans-3-Chloroacrylic acid + 2 H+ (R05237, EC 1.2.1.3). Catalysed by aldehyde dehydrogenase (NAD+): K2F26_19765, K2F26_21810.
- cis-3-Chloro-2-propene-1-ol <=> cis-3-Chloroallyl aldehyde. cis-3-Chloro-2-propene-1-ol + NAD+ <=> cis-3-Chloroallyl aldehyde + NADH + H+ (R05234, EC 1.1.1.1). Catalysed by S-(hydroxymethyl)glutathione dehydrogenase / alcohol dehydrogenase: K2F26_16330.
- cis-3-Chloroallyl aldehyde <=> cis-3-Chloroacrylic acid. cis-3-Chloroallyl aldehyde + H2O <=> cis-3-Chloroacrylic acid + 2 H+ (R05238, EC 1.2.1.3). Catalysed by aldehyde dehydrogenase (NAD+): K2F26_19765, K2F26_21810.
- cis-2-Chloro-4-carboxymethylenebut-2-en-1,4-olide <=> 2-Chloromaleylacetate. cis-2-Chloro-4-carboxymethylenebut-2-en-1,4-olide + H2O <=> 2-Chloromaleylacetate (R05511, EC 3.1.1.45). Catalysed by carboxymethylenebutenolidase: K2F26_16165, K2F26_21665.
- trans-4-Carboxymethylenebut-2-en-4-olide <=> 2-Maleylacetate. trans-4-Carboxymethylenebut-2-en-4-olide + H2O <=> 2-Maleylacetate (R06838, EC 3.1.1.45). Catalysed by carboxymethylenebutenolidase: K2F26_16165, K2F26_21665.
- 2,5-Dichloro-carboxymethylenebut-2-en-4-olide <=> 2,5-Dichloro-4-oxohex-2-enedioate. 2,5-Dichloro-carboxymethylenebut-2-en-4-olide + H2O <=> 2,5-Dichloro-4-oxohex-2-enedioate (R06835, EC 3.1.1.45). Catalysed by carboxymethylenebutenolidase: K2F26_16165, K2F26_21665.
- 1-Hydroxymethylnaphthalene <=> 1-Naphthaldehyde. 1-Hydroxymethylnaphthalene + NAD+ <=> 1-Naphthaldehyde + NADH + H+ (R06917, EC 1.1.1.1). Catalysed by S-(hydroxymethyl)glutathione dehydrogenase / alcohol dehydrogenase: K2F26_16330.
- (2-Naphthyl)methanol <=> 2-Naphthaldehyde. (2-Naphthyl)methanol + NAD+ <=> 2-Naphthaldehyde + NADH + H+ (R06927, EC 1.1.1.1). Catalysed by S-(hydroxymethyl)glutathione dehydrogenase / alcohol dehydrogenase: K2F26_16330.
- 2-Phenylacetamide <=> Phenylacetic acid. 2-Phenylacetamide + H2O <=> Phenylacetic acid + Ammonia (R02540, EC 3.5.1.4). Catalysed by amidase: K2F26_07780.
- Benzamide <=> Benzoate. Benzamide + H2O <=> Benzoate + Ammonia (R05590, EC 3.5.1.4). Catalysed by amidase: K2F26_07780.
- 2,4-Diamino-6-nitrotoluene <=> 2,4-Diamino-6-hydroxylaminotoluene (R08034, EC 1.12.99.6). Catalysed by uptake hydrogenase small subunit: K2F26_01760; uptake hydrogenase large subunit: K2F26_01765.
- 5-Fluoromuconolactone <=> 2-Maleylacetate. 5-Fluoromuconolactone + H2O <=> 2-Maleylacetate + Hydrofluoric acid (R08120, EC 3.1.1.45). Catalysed by carboxymethylenebutenolidase: K2F26_16165, K2F26_21665.
- 4-Fluoromuconolactone <=> 2-Maleylacetate. 4-Fluoromuconolactone + H2O <=> 2-Maleylacetate + Hydrofluoric acid (R08121, EC 3.1.1.45). Catalysed by carboxymethylenebutenolidase: K2F26_16165, K2F26_21665.
- 2,3,5-Trichlorodienelactone <=> 2,3,5-Trichloromaleylacetate. 2,3,5-Trichlorodienelactone + H2O <=> 2,3,5-Trichloromaleylacetate (R09136, EC 3.1.1.45). Catalysed by carboxymethylenebutenolidase: K2F26_16165, K2F26_21665.
- 3-Chloro-2-methyldienelactone <=> 3-Chloro-2-methylmaleylacetate. 3-Chloro-2-methyldienelactone + H2O <=> 3-Chloro-2-methylmaleylacetate (R09220, EC 3.1.1.45). Catalysed by carboxymethylenebutenolidase: K2F26_16165, K2F26_21665.
- 2-Chloro-5-methyl-cis-dienelactone <=> 2-Chloro-5-methylmaleylacetate. 2-Chloro-5-methyl-cis-dienelactone + H2O <=> 2-Chloro-5-methylmaleylacetate (R09222, EC 3.1.1.45). Catalysed by carboxymethylenebutenolidase: K2F26_16165, K2F26_21665.
- Methanesulfonic acid <=> Sulfite. Methanesulfonic acid + Reduced FMN + Oxygen <=> FMN + Sulfite + H2O + Formaldehyde (R10206, EC 1.14.14.34, 1.14.14.5). Catalysed by FMN reductase: ssuE (K2F26_06365); alkanesulfonate monooxygenase: K2F26_05200, ssuD (K2F26_06360).

[Modules complete in this genome]
- Pentose phosphate pathway (Pentose phosphate cycle) (M00004)
- Pentose phosphate pathway, oxidative phase, glucose-6P => ribulose-5P (M00006)
- Pentose phosphate pathway, non-oxidative phase, fructose-6P => ribose-5P (M00007)
- Assimilatory nitrate reduction, nitrate => ammonia (M00531)
- CAM (Crassulacean acid metabolism), dark (M00168)
- Reductive pentose phosphate cycle (Calvin cycle) (M00165)
